GECKO model of The Consensus Genome-Scale Metabolic Model of Yeast (SchubertP/DeleteriousGenes): genome-scale metabolic model of Saccharomyces cerevisiae S288C
File yeast910_predicted_GECKO.xml in the GitHub repository SchubertP/DeleteriousGenes.
Saccharomyces cerevisiae - strain S288C
numeric ids changed to BiGG compliant ids based on Miriam Annotations

The model has 7301 reactions, 3933 metabolites and 1145 genes. Metabolites by compartment: cytoplasm 1669, mitochondrion 499, extracellular 294, endoplasmic reticulum membrane 279, endoplasmic reticulum 190, lipid particle 156, mitochondrial membrane 153, peroxisome 149, cell envelope 135, vacuolar membrane 99, nucleus 91, Golgi membrane 83, Golgi 77, vacuole 59.

Subsystems (reactions, genes):
- Reactions with no subsystem: 1145, 1145
- Glycerophospholipid metabolism: 713, 32
- Glycerolipid metabolism: 677, 29
- Transport [c, e]: 589, 118
- Inositol phosphate metabolism: 322, 33
- Exchange reaction: 284, 0
- SLIME reaction: 199, 0
- Sphingoglycolipid metabolism: 180, 6
- Transport [c, m]: 173, 41
- Purine metabolism: 144, 56
- Fatty acid ester pathway: 106, 26
- Fatty acid biosynthesis: 103, 14
- Transport [c, v]: 103, 23
- Sphingolipid metabolism: 101, 18
- Pyrimidine metabolism: 95, 35
- Fatty acid degradation: 84, 6
- Transport [c, erm]: 80, 5
- Glycolysis / gluconeogenesis: 78, 46
- Transport [erm, lp]: 78, 0
- Transport [ce, erm]: 76, 2
- Transport [erm, gm]: 72, 3
- Methylglyoxal metabolism: 72, 6
- N-glycan biosynthesis: 67, 41
- Transport [c, ce]: 60, 11
- Biosynthesis of unsaturated fatty acids: 57, 10
- Steroid biosynthesis: 56, 20
- Transport [c, p]: 52, 4
- Transport [c, n]: 50, 0
- Cysteine and methionine metabolism: 48, 30
- Transport [c, er]: 46, 8
- Starch and sucrose metabolism: 46, 33
- Porphyrin and chlorophyll metabolism: 45, 30
- Complex alcohol metabolism: 44, 16
- tRNA metabolism: 43, 38
- Pentose phosphate pathway: 42, 21
- Transport [er, g]: 42, 1
- Glycine, serine and threonine metabolism: 41, 23
- Pyruvate metabolism: 41, 26
- Citrate cycle (TCA cycle): 40, 26
- Transport [erm, vm]: 40, 0
- Arginine and proline metabolism: 37, 19
- Nicotinate and nicotinamide metabolism: 37, 21
- Valine, leucine and isoleucine metabolism: 36, 12
- Terpenoid backbone biosynthesis: 36, 13
- Transport [c, lp]: 35, 0
- Alanine, aspartate and glutamate metabolism: 33, 26
- Glutathione metabolism: 32, 24
- Alternate carbon metabolism: 30, 12
- Transport [erm, mm]: 30, 0
- Amino sugar and nucleotide sugar metabolism: 27, 13
- Tryptophan metabolism: 26, 16
- Phenylalanine, tyrosine and tryptophan biosynthesis: 26, 14
- Oxidative phosphorylation: 23, 64
- Riboflavin metabolism: 21, 15
- Sulfur metabolism: 21, 12
- Thiamine metabolism: 21, 10
- Fructose and mannose metabolism: 21, 14
- Lysine metabolism: 20, 11
- Folate biosynthesis: 20, 13
- Vitamin b6 metabolism: 19, 9
- One carbon pool by folate: 19, 10
- Transport [c, g]: 19, 5
- Glycosylphosphatidylinositol (gpi)-anchor biosynthesis: 19, 25
- Dipeptidases: 17, 3
- Arginine biosynthesis: 16, 9
- Transport [c, mm]: 16, 1
- Histidine metabolism: 15, 10
- Transport [c, vm]: 15, 1
- Opportunity cost: 15, 0
- Tyrosine metabolism: 14, 7
- Phenylalanine metabolism: 14, 13
- Ubiquinone and other terpenoid-quinone biosynthesis: 13, 12
- Butanoate metabolism: 13, 5
- Pantothenate and coa biosynthesis: 13, 11
- Galactose metabolism: 13, 5
- Glyoxylate and dicarboxylate metabolism: 12, 6
- Arachidonic acid metabolism: 12, 1
- Nitrogen metabolism: 11, 3
- Transport [m, mm]: 11, 3
- Pentose and glucuronate interconversions: 10, 5
- Growth: 9, 0
- Biotin metabolism: 8, 4
- Transport [erm, n]: 8, 0
- Transport [vm, ce]: 8, 0
- Transport [vm, gm]: 8, 0
- C5-branched dibasic acid metabolism: 7, 4
- Lipoic acid metabolism: 7, 3
- Transport [erm, er]: 6, 1
- Transport [c, gm]: 6, 0
- Propanoate metabolism: 5, 3
- Cellular response to anaerobic conditions: 5, 2
- Beta-alanine metabolism: 5, 2
- Transport [p, m]: 5, 0
- Carnitine metabolism: 4, 3
- Phosphatidylinositol signaling system: 4, 1
- Other: 4, 2
- Transport [m, v]: 4, 2
- Transport [e, ce]: 4, 2
- Cyclic nucleotide metabolism: 3, 1
- Ascorbate and aldarate metabolism: 3, 1
- Superoxide metabolism: 2, 2
- Ascospore biosynthesis: 2, 1
- Insect hormone biosynthesis: 2, 1
- Taurine and hypotaurine metabolism: 2, 0
- Transport[c, e]: 2, 1
- Threonylcarbamoyladenosine metabolism: 1, 1
- DNA repair: 1, 1
- Transport between c and e: 1, 0
- Transport [er, ce]: 1, 0
- Cofactor biosynthesis: 1, 0
- Exchange and demand reactions: 1, 0

Biomass reaction biomass pseudoreaction: 55.3 ATP [cytoplasm] + 55.3 H2O [cytoplasm] + lipid [cytoplasm] + 3 NADPH [cytoplasm] + 0.8 protein [cytoplasm] + carbohydrate [cytoplasm] + RNA [cytoplasm] + DNA [cytoplasm] + cofactor [cytoplasm] + ion [cytoplasm] + 0.1 protein N-glycosylated protein mass fraction [cell envelope] + 0.1 GPI anchored protein (1 short and 1 long chain FAs) - protein mass fraction [endoplasmic reticulum] => 55.3 ADP [cytoplasm] + Biomass: total [cytoplasm] + 52.3 H+ [cytoplasm] + 3 NADP(+) [cytoplasm] + 55.3 phosphate [cytoplasm]